One subsystem of AGORA2 Escherichia coli KTE39, a genome-scale metabolic model of Escherichia coli KTE39, version 2.01: 4 reactions and 11 genes.

- Geranyl diphosphate + Water <-> (3R)-Linalool + Diphosphate in the cytosol. geranyl-diphosphate diphosphate-lyase [(3R)-linalool-forming], encoded by WP_001295939.1 or WG9_RS16935.
- Water + Nicotinamide adenine dinucleotide + trans-Citral <-> Geranic acid + 2 proton + Nicotinamide adenine dinucleotide - reduced in the cytosol. geranial:NAD+ oxidoreductase, encoded by WP_000799949.1 or WP_001289179.1 or WG9_RS03730.
- 3-Hydroxy-5-methylhex-4-enoyl-CoA + Nicotinamide adenine dinucleotide <-> 5-Methyl-3-oxo-4-hexenoyl-CoA + proton + Nicotinamide adenine dinucleotide - reduced in the cytosol. 3-hydroxy-5-methylhex-4-enoyl-CoA:NAD+ oxidoreductase, encoded by WG9_RS01415 or WG9_RS09235.
- 3-Hydroxy-3-(4-methylpent-3-en-1-yl)glutaryl-CoA <-> 7-Methyl-3-oxo-6-octenoyl-CoA + Acetate in the cytosol. 3-hydroxy-3-(4-methylpent-3-en-1-yl)glutaryl-CoA acetate-lyase, encoded by WG9_RS06290 or WP_000224714.1 or WG9_RS04780 or WP_001149834.1.

Genes: WP_001295939.1, WG9_RS16935, WP_000799949.1, WP_001289179.1, WG9_RS03730, WG9_RS01415, WG9_RS09235, WG9_RS06290, WP_000224714.1, WG9_RS04780, WP_001149834.1

Subsystem: Geraniol degradation